Pathway: Two-component system - Flavobacterium psychrophilum FPG101
KEGG pathway fpy02020
Organism: Flavobacterium psychrophilum FPG101 (Prokaryotes > Bacteria > Bacteroidota > Flavobacterium)
Genes are placed on KEGG's reference pathway by orthology. The organism may not use every step.
Class: Environmental Information Processing > Signal transduction

[Interactions and regulation (reference wiring, genes placed by orthology)]
- Key: -> activation, -| inhibition, => induced expression, =| repressed expression, --- binding, -+- dissociation, ..> indirect effect, -/- lost interaction, ... state change.
- Orthophosphate is linked to FPG101_01980 [phoR]/FPG101_04740 [phoR]/FPG101_09335 [phoR] (relation type not given)
- FPG101_01980 [phoR]/FPG101_04740 [phoR]/FPG101_09335 [phoR] -> FPG101_01975 [phoB1] (phosphorylation)
- Potassium cation -> FPG101_05490 [kdpD]

[Genes]
- FPG101_01980: histidine kinase [K07636; EC 2.7.13.3]
- FPG101_04740: histidine kinase [K07636; EC 2.7.13.3]
- FPG101_09335: histidine kinase [K07636; EC 2.7.13.3]
- FPG101_01975: ArsR family transcriptional regulator [K07658]
- FPG101_01990: phosphate-binding protein [K02040]
- FPG101_05490: histidine kinase [K07646; EC 2.7.13.3]
- FPG101_05470: potassium ABC transporter ATPase [K01546]
- FPG101_05475: potassium transporter KtrB [K01547; EC 7.2.2.6]
- FPG101_05480: potassium-transporting ATPase subunit C [K01548]
- FPG101_05705: heme A synthase [K02259; EC 1.17.99.9]
- FPG101_10615: chromosomal replication initiation protein [K02313]
- FPG101_06360: transcriptional regulator [K10682]
- FPG101_05820: peptidase M15 [K08641; EC 3.4.13.22]
- FPG101_08895: glutamine synthetase [K01915; EC 6.3.1.2]
- FPG101_06015: acetyl-CoA acetyltransferase [K00626; EC 2.3.1.9]
- FPG101_07695: acetyl-CoA acetyltransferase [K00626; EC 2.3.1.9]
- FPG101_11880: RNA polymerase sigma54 factor [K03092]
- FPG101_00235: cytochrome C552 [K08738]
- FPG101_06505: cytochrome oxidase subunit I [K00404; EC 7.1.1.9]
- FPG101_06500: cytochrome C oxidase [K00405]
- FPG101_10350: bifunctional cbb3-type cytochrome c oxidase subunit I/II [K15862; EC 7.1.1.9]
- FPG101_10355: cytochrome C oxidase subunit IV [K00407]
- FPG101_10360: cytochrome C oxidase subunit III [K00406]
- FPG101_03225: transporter [K12340]
- FPG101_04860: transporter [K12340]
- FPG101_09105: transporter [K12340]
- FPG101_12690: transporter [K12340]
- FPG101_10960: sugar transporter [K01991]
- FPG101_10620: protein tyrosine phosphatase [K25307; EC 3.1.3.48]
- FPG101_11075: sugar transporter [K16692; EC 2.7.10.3]
